AP022324 (sDiegoMart/coralme): Murein Biosynthesis
Organism: an organism or community that the file does not name
12 reactions and 9 genes.
The model file names no subsystems; reactions are grouped by the subsystem or pathway that their identifiers have in BiGG, VMH, KEGG or MetaCyc, so a group may be only a fragment of its pathway.

1. Murein D,D-carboxypeptidase (murein5p3p) (periplasm) (MDDCP5pp), EC 3.4.16.4, 3.4.21.-
   H2O + Two linked disacharide pentapeptide and tripeptide murein units (uncrosslinked, middle of chain) → D-Alanine + Two linked disacharide tetrapeptide and tripeptide murein units (uncrosslinked, middle of chain)  (periplasm)
   Genes: G_PA14_12100 or G_PA14_24690
   MetaNetX MNXR143209

2. Murein polymerizing transglycosylase (MPTG), EC 2.4.1.-, 2.4.1.129
   2 Undecaprenyl-diphospho-N-acetylmuramoyl-(N-acetylglucosamine)-L-ala-D-glu-meso-2,6-diaminopimeloyl-D-ala-D-ala [cytosol] → 2 H+ [cytosol] + 2 Undecaprenyl diphosphate [cytosol] + Two linked disacharide pentapeptide murein units (uncrosslinked, middle of chain) [periplasm]
   Genes: (G_PA14_62200 and G_PA14_57360 and G_PA14_60390) or (G_PA14_66670 and G_PA14_57360 and G_PA14_60390) or (G_PA14_04950 and G_PA14_57360 and G_PA14_60390)
   MetaNetX MNXR143249

3. Murein crosslinking transpeptidase 1A:(A2pm->D-ala) (periplasm) (MCTP1App), EC 2.4.1.-, 2.4.1.129
   Two linked disacharide pentapeptide murein units (uncrosslinked, middle of chain) → D-Alanine + Two disacharide linked murein units, pentapeptide crosslinked tetrapeptide (A2pm->D-ala) (middle of chain)  (periplasm)
   Genes: G_PA14_12060 or G_PA14_57425 or G_PA14_62200 or G_PA14_66670
   MetaNetX MNXR101426

4. Murein D,D-carboxypeptidase (murein5px4p) (periplasm) (MDDCP1pp), EC 3.4.16.4, 3.4.21.-
   H2O + Two disacharide linked murein units, pentapeptide crosslinked tetrapeptide (A2pm->D-ala) (middle of chain) → D-Alanine + Two disacharide linked murein units, tetrapeptide corsslinked tetrapeptide (A2pm->D-ala) (middle of chain)  (periplasm)
   Genes: G_PA14_12100 or G_PA14_24690
   MetaNetX MNXR143206

5. Murein L,D-carboxypeptidase (murein5px4p) (periplasm) (MLDCP1App), EC 3.4.17.13
   H2O + Two disacharide linked murein units, pentapeptide crosslinked tetrapeptide (A2pm->D-ala) (middle of chain) → D-Alanyl-D-alanine + Two disacharide linked murein units, tripeptide crosslinked tetrapeptide (A2pm->D-ala) (middle of chain)  (periplasm)
   MetaNetX MNXR143237

6. Murein crosslinking transpeptidase 1B:(A2pm->A2pm) (periplasm) (MCTP1Bpp), EC 2.4.1.-, 2.4.1.129
   Two linked disacharide pentapeptide murein units (uncrosslinked, middle of chain) → D-Alanyl-D-alanine + Two disacharide linked murein units, pentapeptide corsslinked tripeptide (A2pm->A2pm) (middle of chain)  (periplasm)
   Genes: G_PA14_62200 or G_PA14_66670
   MetaNetX MNXR143204

7. Murein L,D-carboxypeptidase (murein5px3p) (periplasm) (MLDCP3App), EC 3.4.17.13
   H2O + Two disacharide linked murein units, pentapeptide corsslinked tripeptide (A2pm->A2pm) (middle of chain) → D-Alanyl-D-alanine + Two disacharide linked murein units, tripeptide crosslinked tripeptide (A2pm->A2pm) (middle of chain)  (periplasm)
   MetaNetX MNXR143241

8. Murein D,D-carboxypeptidase (murein5p5p) (periplasm) (MDDCP3pp), EC 3.4.16.4, 3.4.21.-
   H2O + Two linked disacharide pentapeptide murein units (uncrosslinked, middle of chain) → D-Alanine + Two linked disacharide pentapeptide and tetrapeptide murein units (uncrosslinked, middle of chain)  (periplasm)
   Genes: G_PA14_12100 or G_PA14_24690
   MetaNetX MNXR101431

9. Murein D,D-carboxypeptidase (murein5p4p) (periplasm) (MDDCP4pp), EC 3.4.16.4, 3.4.21.-
   H2O + Two linked disacharide pentapeptide and tetrapeptide murein units (uncrosslinked, middle of chain) → D-Alanine + Two linked disacharide tetrapeptide murein units (uncrosslinked, middle of chain)  (periplasm)
   Genes: G_PA14_12100 or G_PA14_24690
   MetaNetX MNXR143208

10. Murein polymerizing transglycosylase 2 (three linked units) (MPTG2), EC 2.4.1.-, 2.4.1.129
   Undecaprenyl-diphospho-N-acetylmuramoyl-(N-acetylglucosamine)-L-ala-D-glu-meso-2,6-diaminopimeloyl-D-ala-D-ala [cytosol] + Two linked disacharide pentapeptide murein units (uncrosslinked, middle of chain) [periplasm] → H+ [cytosol] + Undecaprenyl diphosphate [cytosol] + Three linked disacharide pentapeptide murein units (uncrosslinked, middle of chain) [periplasm]
   Genes: (G_PA14_62200 and G_PA14_57360 and G_PA14_60390) or (G_PA14_66670 and G_PA14_57360 and G_PA14_60390) or (G_PA14_04950 and G_PA14_57360 and G_PA14_60390)
   MetaNetX MNXR143250

11. Murein crosslinking transpeptidase 1A:(A2pm->D-ala) (periplasm) (MCTP2App), EC 2.4.1.-, 2.4.1.129
   Three linked disacharide pentapeptide murein units (uncrosslinked, middle of chain) → 2 D-Alanine + Three disacharide linked murein units (pentapeptide crosslinked tetrapeptide (A2pm->D-ala) tetrapeptide corsslinked tetrapeptide (A2pm->D-ala)) (middle of chain)  (periplasm)
   Genes: G_PA14_57425 or G_PA14_66670 or G_PA14_62200
   MetaNetX MNXR143205

12. Murein D,D-carboxypeptidase (murein5px4px4p) (periplasm) (MDDCP2pp), EC 3.4.16.4, 3.4.21.-
   H2O + Three disacharide linked murein units (pentapeptide crosslinked tetrapeptide (A2pm->D-ala) tetrapeptide corsslinked tetrapeptide (A2pm->D-ala)) (middle of chain) → D-Alanine + Three disacharide linked murein units (tetrapeptide crosslinked tetrapeptide (A2pm->D-ala) & tetrapeptide corsslinked tetrapeptide (A2pm->D-ala)) (middle of chain)  (periplasm)
   Genes: G_PA14_12100 or G_PA14_24690
   MetaNetX MNXR143207

Genes: G_PA14_12060, G_PA14_57425, G_PA14_62200, G_PA14_66670, G_PA14_12100, G_PA14_24690, G_PA14_57360, G_PA14_60390, G_PA14_04950